Pathway: Microbial metabolism in diverse environments - Chlamydia pecorum PV3056/3
KEGG pathway cpeo01120
Organism: Chlamydia pecorum PV3056/3 (Prokaryotes > Bacteria > Chlamydiota > Chlamydia)
Derived from the reference map by orthology, which does not show that the pathway is active here.
Class: Pathway map

[Pentose phosphate pathway (Pentose phosphate cycle) (module M00004, complete in this genome)]
1) beta-D-Glucose 6-phosphate <=> D-Glucono-1,5-lactone 6-phosphate. beta-D-Glucose 6-phosphate + NADP+ <=> D-Glucono-1,5-lactone 6-phosphate + NADPH + H+ (R02736, EC 1.1.1.363, 1.1.1.49). Catalysed by glucose-6-phosphate 1-dehydrogenase: zwf (CPE1_0526). Alternatively: beta-D-Glucose 6-phosphate + NAD+ <=> D-Glucono-1,5-lactone 6-phosphate + NADH + H+ (R10907, EC 1.1.1.363). Catalysed by glucose-6-phosphate 1-dehydrogenase: zwf.
2) D-Glucono-1,5-lactone 6-phosphate <=> 6-Phospho-D-gluconate. D-Glucono-1,5-lactone 6-phosphate + H2O <=> 6-Phospho-D-gluconate (R02035, EC 3.1.1.31). Catalysed by 6-phosphogluconolactonase: pgl (CPE1_0525).
3) 6-Phospho-D-gluconate <=> D-Ribulose 5-phosphate. 6-Phospho-D-gluconate + NADP+ <=> D-Ribulose 5-phosphate + CO2 + NADPH + H+ (R01528, EC 1.1.1.44). Catalysed by 6-phosphogluconate dehydrogenase: gnd (CPE1_0416). Alternatively: 6-Phospho-D-gluconate + NAD+ <=> D-Ribulose 5-phosphate + CO2 + NADH + H+ (R10221, EC 1.1.1.343). Catalysed by 6-phosphogluconate dehydrogenase: gnd.
4) D-Ribulose 5-phosphate <=> D-Xylulose 5-phosphate (R01529, EC 5.1.3.1). Catalysed by ribulose-phosphate 3-epimerase: rpe (CPE1_0563).
5) From the product of step 3: D-Ribulose 5-phosphate <=> D-Ribose 5-phosphate. D-Ribose 5-phosphate <=> D-Ribulose 5-phosphate (R01056, EC 5.3.1.6). Catalysed by ribose 5-phosphate isomerase A: rpiA (CPE1_0605).
6) D-Ribose 5-phosphate + D-Xylulose 5-phosphate <=> Sedoheptulose 7-phosphate + D-Glyceraldehyde 3-phosphate. Sedoheptulose 7-phosphate + D-Glyceraldehyde 3-phosphate <=> D-Ribose 5-phosphate + D-Xylulose 5-phosphate (R01641, EC 2.2.1.1). Catalysed by transketolase: tkt (CPE1_0830).
7) Sedoheptulose 7-phosphate + D-Glyceraldehyde 3-phosphate <=> D-Erythrose 4-phosphate + D-Fructose 6-phosphate (R08575, EC 2.2.1.2). Catalysed by transaldolase: tal (CPE1_0654).
8) D-Erythrose 4-phosphate + D-Xylulose 5-phosphate <=> D-Fructose 6-phosphate + D-Glyceraldehyde 3-phosphate. D-Fructose 6-phosphate + D-Glyceraldehyde 3-phosphate <=> D-Erythrose 4-phosphate + D-Xylulose 5-phosphate (R01067, EC 2.2.1.1). Catalysed by transketolase: tkt.
9) D-Fructose 6-phosphate <=> alpha-D-Glucose 6-phosphate. alpha-D-Glucose 6-phosphate <=> D-Fructose 6-phosphate (R13199, EC 5.3.1.9). Catalysed by glucose-6-phosphate isomerase: pgi (CPE1_0704).
10) alpha-D-Glucose 6-phosphate <=> beta-D-Glucose 6-phosphate (R02739, EC 5.3.1.9). Catalysed by glucose-6-phosphate isomerase: pgi.

[Reductive pentose phosphate cycle (Calvin cycle) (module M00165, partly present)]
1) CO2 + D-Ribulose 1,5-bisphosphate <=> 3-Phospho-D-glycerate. Reaction R00024. No gene is listed for this step.
2) 3-Phospho-D-glycerate <=> 3-Phospho-D-glyceroyl phosphate. ATP + 3-Phospho-D-glycerate <=> ADP + 3-Phospho-D-glyceroyl phosphate (R01512, EC 2.7.2.3). Catalysed by phosphoglycerate kinase: pgk (CPE1_0067).
3) 3-Phospho-D-glyceroyl phosphate <=> D-Glyceraldehyde 3-phosphate. D-Glyceraldehyde 3-phosphate + Orthophosphate + NAD+ <=> 3-Phospho-D-glyceroyl phosphate + NADH + H+ (R01061, EC 1.2.1.12). Catalysed by glyceraldehyde 3-phosphate dehydrogenase (phosphorylating): gapA (CPE1_0119).
4) D-Glyceraldehyde 3-phosphate <=> Glycerone phosphate (R01015, EC 5.3.1.1). Catalysed by triosephosphate isomerase (TIM): tpiA (CPE1_0308).
5) D-Glyceraldehyde 3-phosphate + Glycerone phosphate <=> D-Fructose 1,6-bisphosphate. D-Fructose 1,6-bisphosphate <=> Glycerone phosphate + D-Glyceraldehyde 3-phosphate (R01068, EC 4.1.2.13). Catalysed by fructose-bisphosphate aldolase, class I: CPE1_0484.
6) D-Fructose 1,6-bisphosphate <=> D-Fructose 6-phosphate. Reaction R00762. No gene is listed for this step.
7) D-Fructose 6-phosphate + D-Glyceraldehyde 3-phosphate <=> D-Erythrose 4-phosphate + D-Xylulose 5-phosphate. Reaction R01067 (tkt), as in step 8 of module M00004.
8) D-Erythrose 4-phosphate + Glycerone phosphate <=> Sedoheptulose 1,7-bisphosphate. Sedoheptulose 1,7-bisphosphate <=> Glycerone phosphate + D-Erythrose 4-phosphate (R01829, EC 4.1.2.13). Catalysed by fructose-bisphosphate aldolase, class I: CPE1_0484.
9) From the product of step 7: D-Erythrose 4-phosphate + D-Fructose 6-phosphate <=> Sedoheptulose 7-phosphate + D-Glyceraldehyde 3-phosphate. Reaction R08575 (tal), as in step 7 of module M00004.
10) From the product of step 8: Sedoheptulose 1,7-bisphosphate <=> Sedoheptulose 7-phosphate. Reaction R01845. No gene is listed for this step.
11) Sedoheptulose 7-phosphate + D-Glyceraldehyde 3-phosphate <=> D-Ribose 5-phosphate + D-Xylulose 5-phosphate. Reaction R01641 (tkt), as in step 6 of module M00004.
12) D-Ribose 5-phosphate <=> D-Ribulose 5-phosphate. Reaction R01056 (rpiA), as in step 5 of module M00004.
13) From the product of step 11: D-Xylulose 5-phosphate <=> D-Ribulose 5-phosphate. Reaction R01529 (rpe), as in step 4 of module M00004.
14) D-Ribulose 5-phosphate <=> D-Ribulose 1,5-bisphosphate. Reaction R01523. No gene is listed for this step.

[Further reactions]
Acetyl-CoA <=> Malonyl-CoA. ATP + Acetyl-CoA + HCO3- <=> ADP + Orthophosphate + Malonyl-CoA (R00742, EC 6.4.1.2). Catalysed by acetyl-CoA carboxylase, biotin carboxylase subunit: accC (CPE1_0560); acetyl-CoA carboxylase carboxyl transferase subunit alpha: accA (CPE1_0370); acetyl-CoA carboxylase carboxyl transferase subunit beta: accD (CPE1_0337); acetyl-CoA carboxylase biotin carboxyl carrier protein: accB (CPE1_0561).
Succinate <=> Fumarate. Quinone + Succinate <=> Hydroquinone + Fumarate (R02164, EC 1.3.5.1). Catalysed by succinate dehydrogenase flavoprotein subunit: sdhA (CPE1_0928); succinate dehydrogenase iron-sulfur subunit: sdhB (CPE1_0927); succinate dehydrogenase cytochrome b subunit: sdhC (CPE1_0929).
Fumarate <=> (S)-Malate. (S)-Malate <=> Fumarate + H2O (R01082, EC 4.2.1.2). Catalysed by fumarate hydratase, class II: fumC (CPE1_0717).
Oxaloacetate <=> (S)-Malate. (S)-Malate + NAD+ <=> Oxaloacetate + NADH + H+ (R00342, EC 1.1.1.37). Catalysed by malate dehydrogenase: mdhC (CPE1_0703).
Succinate <=> Succinyl-CoA. ATP + Succinate + CoA <=> ADP + Orthophosphate + Succinyl-CoA (R00405, EC 6.2.1.5). Catalysed by succinyl-CoA synthetase alpha subunit: sucD (CPE1_0755); succinyl-CoA synthetase beta subunit: sucC (CPE1_0756).
Glycine <=> L-Serine. 5,10-Methylenetetrahydrofolate + Glycine + H2O <=> Tetrahydrofolate + L-Serine (R00945, EC 2.1.2.1). Catalysed by glycine hydroxymethyltransferase: glyA (CPE1_0229).
2-Phospho-D-glycerate <=> Phosphoenolpyruvate. 2-Phospho-D-glycerate <=> Phosphoenolpyruvate + H2O (R00658, EC 4.2.1.11). Catalysed by enolase 1/2/3: eno (CPE1_0922).
10-Formyltetrahydrofolate <=> 5,10-Methenyltetrahydrofolate. 5,10-Methenyltetrahydrofolate + H2O <=> 10-Formyltetrahydrofolate + H+ (R01655, EC 3.5.4.9). Catalysed by methylenetetrahydrofolate dehydrogenase (NADP+) / methenyltetrahydrofolate cyclohydrolase: folD (CPE1_0433).
5,10-Methenyltetrahydrofolate <=> 5,10-Methylenetetrahydrofolate. 5,10-Methylenetetrahydrofolate + NADP+ <=> 5,10-Methenyltetrahydrofolate + NADPH (R01220, EC 1.5.1.5). Catalysed by methylenetetrahydrofolate dehydrogenase (NADP+) / methenyltetrahydrofolate cyclohydrolase: folD.
(2R)-3-Sulfolactate <=> 3-Sulfopyruvate. (2R)-3-Sulfolactate + NAD+ <=> 3-Sulfopyruvate + NADH + H+ (R07136, EC 1.1.1.37). Catalysed by malate dehydrogenase: mdhC.
L-Aspartate <=> 4-Phospho-L-aspartate. ATP + L-Aspartate <=> ADP + 4-Phospho-L-aspartate (R00480, EC 2.7.2.4). Catalysed by aspartate kinase: lysC (CPE1_0683).
4-Phospho-L-aspartate <=> L-Aspartate 4-semialdehyde. L-Aspartate 4-semialdehyde + Orthophosphate + NADP+ <=> 4-Phospho-L-aspartate + NADPH + H+ (R02291, EC 1.2.1.11). Catalysed by aspartate-semialdehyde dehydrogenase: asd (CPE1_0684).
D-Fructose 6-phosphate <=> D-Fructose 1,6-bisphosphate. ATP + D-Fructose 6-phosphate <=> ADP + D-Fructose 1,6-bisphosphate (R00756, EC 2.7.1.11). Catalysed by 6-phosphofructokinase 1: CPE1_0583.
Sulfite <=> Hydrogen sulfide. Hydrogen sulfide + 3 NADP+ + 3 H2O <=> Sulfite + 3 NADPH + 3 H+ (R00858, EC 1.8.1.2). Catalysed by sulfite reductase (NADPH) flavoprotein alpha-component: cysJ (CPE1_0200).
Pyruvate <=> Phosphoenolpyruvate. ATP + Pyruvate <=> ADP + Phosphoenolpyruvate (R00200, EC 2.7.1.40). Catalysed by pyruvate kinase: pyk (CPE1_0640).
Pyruvate <=> Acetyl-CoA. Pyruvate + CoA + NAD+ <=> Acetyl-CoA + CO2 + NADH + H+ (R00209, EC 1.2.1.104). Catalysed by pyruvate dehydrogenase E1 component subunit alpha: pdhA (CPE1_0463); pyruvate dehydrogenase E1 component subunit beta: pdhB (CPE1_0462); dihydrolipoyl dehydrogenase: lpdA (CPE1_0892); pyruvate dehydrogenase E2 component (dihydrolipoyllysine-residue acetyltransferase): pdhC (CPE1_0461).
Oxaloacetate <=> Phosphoenolpyruvate. GTP + Oxaloacetate <=> GDP + Phosphoenolpyruvate + CO2 (R00431, EC 4.1.1.32). Catalysed by phosphoenolpyruvate carboxykinase (GTP): pckA (CPE1_0874).
Oxaloacetate <=> Phosphoenolpyruvate. ITP + Oxaloacetate <=> IDP + Phosphoenolpyruvate + CO2 (R00726, EC 4.1.1.32). Catalysed by phosphoenolpyruvate carboxykinase (GTP): pckA.
2-Oxoglutarate <=> Succinyl-CoA. 2-Oxoglutarate + CoA + NAD+ <=> Succinyl-CoA + CO2 + NADH + H+ (R08549, EC 1.2.1.105). Catalysed by 2-oxoglutarate dehydrogenase E1 component: sucA (CPE1_0404); dihydrolipoyl dehydrogenase: lpdA; 2-oxoglutarate dehydrogenase E2 component (dihydrolipoamide succinyltransferase): CPE1_0223, sucB (CPE1_0405).
L-Glutamate <=> L-Glutamyl-tRNA(Glu). tRNA(Glu) + L-Glutamate + ATP <=> L-Glutamyl-tRNA(Glu) + Diphosphate + AMP (R05578, EC 6.1.1.17). Catalysed by glutamyl-tRNA synthetase: gltX (CPE1_0188).
L-Glutamyl-tRNA(Glu) <=> (S)-4-Amino-5-oxopentanoate. L-Glutamyl-tRNA(Glu) + NADPH + H+ <=> (S)-4-Amino-5-oxopentanoate + tRNA(Glu) + NADP+ (R04109, EC 1.2.1.70). Catalysed by glutamyl-tRNA reductase: hemA (CPE1_0030).
(S)-4-Amino-5-oxopentanoate <=> 5-Aminolevulinate. 5-Aminolevulinate <=> (S)-4-Amino-5-oxopentanoate (R02272, EC 5.4.3.8). Catalysed by glutamate-1-semialdehyde 2,1-aminomutase: hemL (CPE1_0602).
5-Aminolevulinate <=> Porphobilinogen. 2 5-Aminolevulinate <=> Porphobilinogen + 2 H2O (R00036, EC 4.2.1.24). Catalysed by porphobilinogen synthase: hemB (CPE1_0001).
Porphobilinogen <=> Hydroxymethylbilane. 4 Porphobilinogen + H2O <=> Hydroxymethylbilane + 4 Ammonia (R00084, EC 2.5.1.61). Catalysed by hydroxymethylbilane synthase: hemC (CPE1_0331).
Hydroxymethylbilane <=> Uroporphyrinogen III. Hydroxymethylbilane <=> Uroporphyrinogen III + H2O (R03165, EC 4.2.1.75). Catalysed by uroporphyrinogen-III synthase: hemD (CPE1_0228).
D-Fructose 6-phosphate <=> D-Fructose 1,6-bisphosphate. Diphosphate + D-Fructose 6-phosphate <=> Orthophosphate + D-Fructose 1,6-bisphosphate (R00764, EC 2.7.1.90). Catalysed by diphosphate-dependent phosphofructokinase: CPE1_0585.
D-Ribose 5-phosphate <=> 5-Phospho-alpha-D-ribose 1-diphosphate. ATP + D-Ribose 5-phosphate <=> AMP + 5-Phospho-alpha-D-ribose 1-diphosphate (R01049, EC 2.7.6.1). Catalysed by ribose-phosphate pyrophosphokinase: prsA (CPE1_0670).
L-Serine <=> 5,10-Methylenetetrahydromethanopterin. L-Serine + 5,6,7,8-Tetrahydromethanopterin <=> 5,10-Methylenetetrahydromethanopterin + Glycine + H2O (R09099, EC 2.1.2.1). Catalysed by glycine hydroxymethyltransferase: glyA.
2-Phospho-D-glycerate <=> 3-Phospho-D-glycerate (R01518, EC 5.4.2.11). Catalysed by 2,3-bisphosphoglycerate-dependent phosphoglycerate mutase: pgmA (CPE1_0862).
alpha-D-Glucose 6-phosphate <=> beta-D-Fructose 6-phosphate (R02740, EC 5.3.1.9). Catalysed by glucose-6-phosphate isomerase: pgi.
4-Hydroxybenzoate <=> Phenol. 4-Hydroxybenzoate <=> Phenol + CO2 (R01238, EC 4.1.1.61). Catalysed by flavin prenyltransferase: CPE1_0502; 4-hydroxybenzoate decarboxylase subunit C: CPE1_0439.
L-Aspartate 4-semialdehyde <=> (2S,4S)-4-Hydroxy-2,3,4,5-tetrahydrodipicolinate. L-Aspartate 4-semialdehyde + Pyruvate <=> (2S,4S)-4-Hydroxy-2,3,4,5-tetrahydrodipicolinate + H2O (R10147, EC 4.3.3.7). Catalysed by 4-hydroxy-tetrahydrodipicolinate synthase: dapA (CPE1_0682).
3'-Phosphoadenylyl sulfate <=> Adenylyl sulfate. 3'-Phosphoadenylyl sulfate + H2O <=> Adenylyl sulfate + Orthophosphate (R00508, EC 3.1.3.7). Catalysed by 3'(2'), 5'-bisphosphate nucleotidase: CPE1_0803.
D-Fructose 1-phosphate <=> Glycerone phosphate. D-Fructose 1-phosphate <=> Glycerone phosphate + D-Glyceraldehyde (R02568, EC 4.1.2.13). Catalysed by fructose-bisphosphate aldolase, class I: CPE1_0484.
LL-2,6-Diaminoheptanedioate <=> meso-2,6-Diaminoheptanedioate (R02735, EC 5.1.1.7). Catalysed by diaminopimelate epimerase: dapF (CPE1_0231).
2,3,4,5-Tetrahydrodipicolinate <=> (2S,4S)-4-Hydroxy-2,3,4,5-tetrahydrodipicolinate. 2,3,4,5-Tetrahydrodipicolinate + NAD+ + H2O <=> (2S,4S)-4-Hydroxy-2,3,4,5-tetrahydrodipicolinate + NADH + H+ (R04198, EC 1.17.1.8). Catalysed by 4-hydroxy-tetrahydrodipicolinate reductase: dapB (CPE1_0685).
2,3,4,5-Tetrahydrodipicolinate <=> (2S,4S)-4-Hydroxy-2,3,4,5-tetrahydrodipicolinate. 2,3,4,5-Tetrahydrodipicolinate + NADP+ + H2O <=> (2S,4S)-4-Hydroxy-2,3,4,5-tetrahydrodipicolinate + NADPH + H+ (R04199, EC 1.17.1.8). Catalysed by 4-hydroxy-tetrahydrodipicolinate reductase: dapB.

[Modules complete in this genome]
Pentose phosphate pathway (Pentose phosphate cycle) (M00004)
Pentose phosphate pathway, oxidative phase, glucose-6P => ribulose-5P (M00006)
Pentose phosphate pathway, non-oxidative phase, fructose-6P => ribose-5P (M00007)
